One subsystem of 1307427.5 (emmamglass/PATHGENN), a genome-scale metabolic model of Fusobacterium vincentii ChDC F8: 6 reactions and 13 genes.
The model file names no subsystems; reactions are grouped by the subsystem or pathway that their identifiers have in BiGG, VMH, KEGG or MetaCyc, so a group may be only a fragment of its pathway.
Gene identifiers with a prefix, such as nmv:NITMOv2_0338, appear to be sequence matches in KEGG and can belong to other species.

reaction | equation | compartment | EC | gene rule | PMID
ATP:selenate adenylyltransferase | Selenate + ATP <-> PPi + Adenylylselenate | cytosol | 2.7.7.4 | nmv:NITMOv2_0338 or azm:DM194_02820 or bvo:Pan97_30300 or ate:Athe_1194 or pmob:HG718_01310 | -
Hydrogen selenide:NADP+ oxidoreductase | Selenite + 3 NADPH + 4 H+ <-> 3 H2O + 3 NADP + Selenide | cytosol | 1.8.1.-, 1.8.1.9 | fnc:HMPREF0946_01371 or fnt:HMPREF0405_00629 or mauu:NCTC10437_03774 | -
methaneselenol:NADP+ oxidoreductase | Methylselenic acid + 2 NADPH + 3 H+ <-> Methaneselenol + 2 H2O + 2 NADP | cytosol | 1.8.1.9 | fnc:HMPREF0946_01371 or fnt:HMPREF0405_00629 or mauu:NCTC10437_03774 | -
Selenomethionine methanethiol-lyase (deaminating) | Selenomethionine + H2O <-> Methaneselenol + NH3 + 2-Oxobutyrate | cytosol | 4.4.1.1, 4.4.1.11 | cbi:CLJ_B0032 or fnc:HMPREF0946_01423 | -
Selenocystathionine L-homocysteine-lyase (deaminating) | Selenocystathionine + H2O <-> NH3 + Pyruvate + Selenohomocysteine | cytosol | 4.4.1.8 | fnt:HMPREF0405_00584 | -
5-methyltetrahydropteroyltri-L-glutamate:L-selenohomocysteine Se-methyltransferase | 5-Methyltetrahydropteroyltri-L-glutamate + Selenohomocysteine <-> Tetrahydropteroyltri-L-glutamate + Selenomethionine | cytosol | 2.1.1.13, 2.1.1.14 | daa:AKL17_2636 or fnt:HMPREF0405_01436 | -

Genes: daa:AKL17_2636, fnt:HMPREF0405_01436, nmv:NITMOv2_0338, azm:DM194_02820, bvo:Pan97_30300, ate:Athe_1194, pmob:HG718_01310, fnc:HMPREF0946_01371, fnt:HMPREF0405_00629, mauu:NCTC10437_03774, cbi:CLJ_B0032, fnc:HMPREF0946_01423, fnt:HMPREF0405_00584

Subsystem: Selenocompound metabolism